Citrobacter_portucalensis_Metacyc (JunGeng/Microbiota-D3): starch biosynthesis
Organism: Citrobacter portucalensis
3 reactions and 3 genes.

1. ADP-glucose pyrophosphorylase;glucose 1-phosphate adenylyltransferase;glucose-1-phosphate adenylyltransferase (GLUC1PADENYLTRANS-RXN), EC 2.7.7.27
   ATP + alpha-D-glucopyranose 1-phosphate + H+ -> ADP-alpha-D-glucose + diphosphate  (system)
   Genes: WP_006687433.1

2. phosphoglucomutase;alpha-phosphoglucomutase (PHOSPHOGLUCMUT-RXN), EC 5.4.2.2
   alpha-D-glucopyranose 1-phosphate <-> D-glucose-6-phosphate  (system)
   Genes: WP_008784117.1

3. phosphohexose isomerase;phosphoglucose isomerase;glucose-6-phosphate isomerase;Glucose-6-phosphate isomerase;glucose 6-phosphate isomerase (PGLUCISOM-RXN), EC 5.3.1.9
   D-glucose-6-phosphate <-> beta-D-fructofuranose 6-phosphate  (system)
   Genes: pgi